Transport, extracellular in Mus musculus (part 17 of 34)
Subsystem of Mus musculus (SchroederLabWSU/ecMMU1868-TPS), a genome-scale metabolic model of Mus musculus. It holds 6163 reactions and 291 genes.

reaction | equation | compartment | EC | gene rule | PMID
CE5072te: Transport of 21-Hydroxyallopregnanolone, Extracellular | 21-Hydroxyallopregnanolone [cytoplasm] + ATP [cytoplasm] + H2O [cytoplasm] => 21-Hydroxyallopregnanolone [extracellular] + ADP [cytoplasm] + H+ [cytoplasm] + Orthophosphate [cytoplasm] | several | - | Abcb1b | -
CE6247t: Transport of 5, 12, 20-Trihete, Active Transport | 5,12,20-Trihete [cytoplasm] + ATP [cytoplasm] + H2O [cytoplasm] => 5,12,20-Trihete [extracellular] + ADP [cytoplasm] + H+ [cytoplasm] + Orthophosphate [cytoplasm] | several | - | - | -
CE7081tm: Transport of 15(R)-HEPE, Extracellular Space, Active Transport | 15R-Hydroxy-5Z,8Z,11Z,13E,17Z-Eicosapentaenoic Acid [cytoplasm] + ATP [cytoplasm] + H2O [cytoplasm] => 15R-Hydroxy-5Z,8Z,11Z,13E,17Z-Eicosapentaenoic Acid [extracellular] + ADP [cytoplasm] + H+ [cytoplasm] + Orthophosphate [cytoplasm] | several | - | - | -
CE7083t: Transport of Leukotriene B5, Active Transport | Leukotriene B5 [cytoplasm] + ATP [cytoplasm] + H2O [cytoplasm] => Leukotriene B5 [extracellular] + ADP [cytoplasm] + H+ [cytoplasm] + Orthophosphate [cytoplasm] | several | - | - | -
CE7085te_EXP_1: Transport (ATP-Dependent) into Extracellular Space | (+-)-5-Hydroxy-6E,8Z,11Z,14Z,17Z-Eicosapentaenoic Acid [cytoplasm] + ATP [cytoplasm] + H2O [cytoplasm] => (+-)-5-Hydroxy-6E,8Z,11Z,14Z,17Z-Eicosapentaenoic Acid [extracellular] + ADP [cytoplasm] + H+ [cytoplasm] + Orthophosphate [cytoplasm] | several | - | Abcc4 | -
CE7085te_EXP_2: Transport (ATP-Dependent) into Extracellular Space | (+-)-5-Hydroxy-6E,8Z,11Z,14Z,17Z-Eicosapentaenoic Acid [cytoplasm] + ATP [cytoplasm] + H2O [cytoplasm] => (+-)-5-Hydroxy-6E,8Z,11Z,14Z,17Z-Eicosapentaenoic Acid [extracellular] + ADP [cytoplasm] + H+ [cytoplasm] + Orthophosphate [cytoplasm] | several | - | Abcc1 | -
CE7090te_EXP_1: Transport (ATP-Dependent) into Extracellular Space | 18R-Hydroxy-5Z,8Z,11Z,14Z,16E-Eicosapentaenoic Acid [cytoplasm] + ATP [cytoplasm] + H2O [cytoplasm] => 18R-Hydroxy-5Z,8Z,11Z,14Z,16E-Eicosapentaenoic Acid [extracellular] + ADP [cytoplasm] + H+ [cytoplasm] + Orthophosphate [cytoplasm] | several | - | Abcc4 | -
CE7090te_EXP_2: Transport (ATP-Dependent) into Extracellular Space | 18R-Hydroxy-5Z,8Z,11Z,14Z,16E-Eicosapentaenoic Acid [cytoplasm] + ATP [cytoplasm] + H2O [cytoplasm] => 18R-Hydroxy-5Z,8Z,11Z,14Z,16E-Eicosapentaenoic Acid [extracellular] + ADP [cytoplasm] + H+ [cytoplasm] + Orthophosphate [cytoplasm] | several | - | Abcc1 | -
CE7096te_EXP_1: Transport (ATP-Dependent) into Extracellular Space | 5,15-Dihydroxyeicosatetraenoic Acid [cytoplasm] + ATP [cytoplasm] + H2O [cytoplasm] => 5,15-Dihydroxyeicosatetraenoic Acid [extracellular] + ADP [cytoplasm] + H+ [cytoplasm] + Orthophosphate [cytoplasm] | several | - | Abcc4 | -
CE7096te_EXP_2: Transport (ATP-Dependent) into Extracellular Space | 5,15-Dihydroxyeicosatetraenoic Acid [cytoplasm] + ATP [cytoplasm] + H2O [cytoplasm] => 5,15-Dihydroxyeicosatetraenoic Acid [extracellular] + ADP [cytoplasm] + H+ [cytoplasm] + Orthophosphate [cytoplasm] | several | - | Abcc1 | -
CGLYt3_2: Cys-Gly transport in via proton symport | L-Cysteinylglycine [extracellular] + 2 H+ [extracellular] => L-Cysteinylglycine [cytoplasm] + 2 H+ [cytoplasm] | several | - | Slc15a2 | -
CGMPt_EXP_1: CGMP transport (ATP-dependent) | 3,5-Cyclic Guanosine Monophosphate [cytoplasm] + ATP [cytoplasm] + H2O [cytoplasm] => 3,5-Cyclic Guanosine Monophosphate [extracellular] + ADP [cytoplasm] + H+ [cytoplasm] + Orthophosphate [cytoplasm] | several | - | Abcc4 | -
CGMPt_EXP_2: CGMP transport (ATP-dependent) | 3,5-Cyclic Guanosine Monophosphate [cytoplasm] + ATP [cytoplasm] + H2O [cytoplasm] => 3,5-Cyclic Guanosine Monophosphate [extracellular] + ADP [cytoplasm] + H+ [cytoplasm] + Orthophosphate [cytoplasm] | several | - | Abcc5 | -
CHSTEROLSte: Transport of Cholesterol Sulfate, Extracellular Space, within Lipoproteins | Cholesterol Sulfate [cytoplasm] => Cholesterol Sulfate [extracellular] | several | - | - | -
CO2t: CO2 transporter via diffusion | CO2 [extracellular] => CO2 [cytoplasm] | several | - | - | -
CO2t_REV: CO2 transporter via diffusion (reversible) | CO2 [cytoplasm] => CO2 [extracellular] | several | - | - | -
CORE4t: Core4 (Mucin O-Glycan) Export | Core 4 [Golgi] => Core 4 [extracellular] | several | - | - | -
CORE5t: Core5 (Mucin O-Glycan) Export | Core 5 [Golgi] => Core 5 [extracellular] | several | - | - | -
HMR_9660_REV: HMR 9660 (reversible) | Core 5 [extracellular] => Core 5 [cytoplasm] | several | - | - | -
HMR_9660: HMR 9660 | Core 5 [cytoplasm] => Core 5 [extracellular] | several | - | - | -
CORE7t: Core7 (Mucin O-Glycan) Export | Core 7 [Golgi] => Core 7 [extracellular] | several | - | - | -
HMR_9661_REV: HMR 9661 (reversible) | Core 7 [extracellular] => Core 7 [cytoplasm] | several | - | - | -
HMR_9661: HMR 9661 | Core 7 [cytoplasm] => Core 7 [extracellular] | several | - | - | -
CORE8t: Core8 (Mucin O-Glycan) Export | Core 8 [Golgi] => Core 8 [extracellular] | several | - | - | -
HMR_9662_REV: HMR 9662 (reversible) | Core 8 [extracellular] => Core 8 [cytoplasm] | several | - | - | -
HMR_9662: HMR 9662 | Core 8 [cytoplasm] => Core 8 [extracellular] | several | - | - | -
CSPG_At: Chondroitin sulfate A transport, golgi to extracellular | Chondroitin Sulfate A (GalNac4S-Glca) Proteoglycan [Golgi] => Chondroitin Sulfate A (GalNac4S-Glca) Proteoglycan [extracellular] | several | - | - | -
CSPG_Bt: Chondroitin sulfate B transport, golgi to extracellular | Chondroitin Sulfate B / Dermatan Sulfate (Idoa2S-GalNac4S) Proteoglycan [Golgi] => Chondroitin Sulfate B / Dermatan Sulfate (Idoa2S-GalNac4S) Proteoglycan [extracellular] | several | - | - | -
CSPG_Ct: Chondroitin sulfate C transport, golgi to extracellular | Chondroitin Sulfate C (GalNac6S-Glca) Proteoglycan [Golgi] => Chondroitin Sulfate C (GalNac6S-Glca) Proteoglycan [extracellular] | several | - | - | -
CSPG_Dt: Chondroitin sulfate D transport, golgi to extracellular | Chondroitin Sulfate D (GlcNac6S-Glca2S) Proteoglycan [Golgi] => Chondroitin Sulfate D (GlcNac6S-Glca2S) Proteoglycan [extracellular] | several | - | - | -
CSPG_Et: Chondroitin sulfate E transport, golgi to extracellular | Chondroitin Sulfate E (GalNac4,6Dis-Glca) Proteoglycan [Golgi] => Chondroitin Sulfate E (GalNac4,6Dis-Glca) Proteoglycan [extracellular] | several | - | - | -
Coqe: Transport of q10 | Ubiquinone-10 [extracellular] => Ubiquinone-10 [cytoplasm] | several | - | - | -
Coqe_REV: Transport of q10 (reversible) | Ubiquinone-10 [cytoplasm] => Ubiquinone-10 [extracellular] | several | - | - | -
DHEAte: Transport of 3Beta-Hydroxyandrost-5-En-17-One | ATP [cytoplasm] + 3Beta-Hydroxyandrost-5-En-17-One [cytoplasm] + H2O [cytoplasm] => ADP [cytoplasm] + 3Beta-Hydroxyandrost-5-En-17-One [extracellular] + H+ [cytoplasm] + Orthophosphate [cytoplasm] | several | - | - | -
DIGALSGALSIDEATPte_EXP_1: Extracellular Transport of Digalactosylceramidesulfate, Active Transport | ATP [cytoplasm] + Digalactosylceramidesulfate [cytoplasm] + H2O [cytoplasm] => ADP [cytoplasm] + Digalactosylceramidesulfate [extracellular] + H+ [cytoplasm] + Orthophosphate [cytoplasm] | several | - | Abcb1b | -
DIGALSGALSIDEATPte_EXP_2: Extracellular Transport of Digalactosylceramidesulfate, Active Transport | ATP [cytoplasm] + Digalactosylceramidesulfate [cytoplasm] + H2O [cytoplasm] => ADP [cytoplasm] + Digalactosylceramidesulfate [extracellular] + H+ [cytoplasm] + Orthophosphate [cytoplasm] | several | - | Abcc1 | -
DIGALSGALSIDEte: Transport of Digalactosylceramidesulfate | Digalactosylceramidesulfate [cytoplasm] => Digalactosylceramidesulfate [extracellular] | several | - | - | -
DOPA3GLCURt: Dopamine 3-O-Glucuronide Transport | ATP [cytoplasm] + Dopamine-3-O-Glucuronide [cytoplasm] + H2O [cytoplasm] => ADP [cytoplasm] + Dopamine-3-O-Glucuronide [extracellular] + H+ [cytoplasm] + Orthophosphate [cytoplasm] | several | - | Abcc1 | -
DOPA4GLCURt: Dopamine 4-O-Glucuronide Transport | ATP [cytoplasm] + Dopamine-4-O-Glucuronide [cytoplasm] + H2O [cytoplasm] => ADP [cytoplasm] + Dopamine-4-O-Glucuronide [extracellular] + H+ [cytoplasm] + Orthophosphate [cytoplasm] | several | - | Abcc1 | -
DOPA4SFt: Dopamine 4-0-Sulfate Transport (Diffusion) | Dopamine 4-O-Sulphate [cytoplasm] => Dopamine 4-O-Sulphate [extracellular] | several | - | - | -
DOPASFt: Dopamine 3-0-sulfate transport (diffusion) | Dopamine 3-O-Sulfate [cytoplasm] => Dopamine 3-O-Sulfate [extracellular] | several | - | - | -
DSMSTEROLte: Transport of Desmosterol, Extracellular Space, within Lipoproteins | Desmosterol [cytoplasm] => Desmosterol [extracellular] | several | - | - | -
DST_ANTIGENt: Dst Antigen (Mucin O-Glycan) Export | Disialyl-T Antigen [Golgi] => Disialyl-T Antigen [extracellular] | several | - | - | -
HMR_7173_REV: HMR 7173 (reversible) | Disialyl-T Antigen [extracellular] => Disialyl-T Antigen [cytoplasm] | several | - | - | -
HMR_7173: HMR 7173 | Disialyl-T Antigen [cytoplasm] => Disialyl-T Antigen [extracellular] | several | - | - | -
D_3AIBt: D-3-amino-isobutyrate transport | D-3-Amino-Isobutanoate [cytoplasm] => D-3-Amino-Isobutanoate [extracellular] | several | - | - | -
EANDRSTRNte: Transport of 16Alpha-Hydroxydehydroepiandrosterone, Extracellular | ATP [cytoplasm] + 16Alpha-Hydroxydehydroepiandrosterone [cytoplasm] + H2O [cytoplasm] => ADP [cytoplasm] + 16Alpha-Hydroxydehydroepiandrosterone [extracellular] + H+ [cytoplasm] + Orthophosphate [cytoplasm] | several | - | Abcb1b | -
EIC21114TRte: Transport of Trans, Cis, Cis-2, 11, 14-Eicosatrienoic Acid | ATP [cytoplasm] + Trans,Cis,Cis-2,11,14-Eicosatrienoic Acid [cytoplasm] + H2O [cytoplasm] => ADP [cytoplasm] + Trans,Cis,Cis-2,11,14-Eicosatrienoic Acid [extracellular] + H+ [cytoplasm] + Orthophosphate [cytoplasm] | several | - | - | -
ESTRIOLGLCte: Glucuronidated compound transport | ATP [cytoplasm] + 16-Glucuronide-Estriol [cytoplasm] + H2O [cytoplasm] => ADP [cytoplasm] + 16-Glucuronide-Estriol [extracellular] + H+ [cytoplasm] + Orthophosphate [cytoplasm] | several | - | Abcc1 | -
ESTRONEGLCt: ABC transporter | ATP [cytoplasm] + Estrone 3-Glucosiduronic Acid [cytoplasm] + H2O [cytoplasm] => ADP [cytoplasm] + Estrone 3-Glucosiduronic Acid [extracellular] + H+ [cytoplasm] + Orthophosphate [cytoplasm] | several | - | Abcc3 | -
ESTRONEte: Transport of Estrone, Extracellular | ATP [cytoplasm] + Estrone [cytoplasm] + H2O [cytoplasm] => ADP [cytoplasm] + Estrone [extracellular] + H+ [cytoplasm] + Orthophosphate [cytoplasm] | several | - | - | -
ETHMALACte: Transport of Ethylmalonic Acid | Ethylmalonic Acid [cytoplasm] => Ethylmalonic Acid [extracellular] | several | - | - | -
FE2DMT1: Uptake of food iron by DMT1 transporter | Iron (Fe2+) [extracellular] + H+ [extracellular] => Iron (Fe2+) [cytoplasm] + H+ [cytoplasm] | several | - | Slc11a2 | -
FE2t: Iron  II  transport | Iron (Fe2+) [extracellular] => Iron (Fe2+) [cytoplasm] | several | - | - | -
FE3t: Ferric iron uptake, plasma membrane | Iron (Fe3+) [cytoplasm] => Iron (Fe3+) [extracellular] | several | - | Slc40a1 | -
GA1tl: Ganglioside Ga1 (Asialo Gm1) Endocytosis | Gibberellin A1 [extracellular] => Gibberellin A1 [lysosome] | several | - | - | -
GD3tg: Ganglioside Gd3 Endocytosis | Gd3 [extracellular] => Gd3 [Golgi] | several | - | - | -
GD3tl: Ganglioside Gd3 Endocytosis | Gd3 [extracellular] => Gd3 [lysosome] | several | - | - | -
GLCMter: Glucose transport via membrane vesicle | D-Glucose [endoplasmic_reticulum] => D-Glucose [extracellular] | several | - | - | -
GLCSGLT1le: Transport of D-glucose from extracellular space to cytosol of mucosal cells in small intestine | ATP [cytoplasm] + D-Glucose [extracellular] + H2O [cytoplasm] + 2 Sodium [extracellular] => ADP [cytoplasm] + D-Glucose [cytoplasm] + H+ [cytoplasm] + 2 Sodium [cytoplasm] + Orthophosphate [cytoplasm] | several | - | Slc5a1 | -
GLCt1_REV_EXP_1: Glucose transport  uniport (reversible) | D-Glucose [cytoplasm] => D-Glucose [extracellular] | several | - | Slc2a4 | -
GLCt1_EXP_1: Glucose transport  uniport | D-Glucose [extracellular] => D-Glucose [cytoplasm] | several | - | Slc2a4 | -
GLCt1_REV_EXP_10: Glucose transport  uniport (reversible) | D-Glucose [cytoplasm] => D-Glucose [extracellular] | several | - | Slc2a10 | -
GLCt1_EXP_10: Glucose transport  uniport | D-Glucose [extracellular] => D-Glucose [cytoplasm] | several | - | Slc2a10 | -
GLCt1_REV_EXP_2: Glucose transport  uniport (reversible) | D-Glucose [cytoplasm] => D-Glucose [extracellular] | several | - | Slc2a9 | -
GLCt1_EXP_2: Glucose transport  uniport | D-Glucose [extracellular] => D-Glucose [cytoplasm] | several | - | Slc2a9 | -
GLCt1_REV_EXP_3: Glucose transport  uniport (reversible) | D-Glucose [cytoplasm] => D-Glucose [extracellular] | several | - | Slc2a12 | -
GLCt1_EXP_3: Glucose transport  uniport | D-Glucose [extracellular] => D-Glucose [cytoplasm] | several | - | Slc2a12 | -
GLCt1_REV_EXP_4: Glucose transport  uniport (reversible) | D-Glucose [cytoplasm] => D-Glucose [extracellular] | several | - | Slc2a1 | -
GLCt1_EXP_4: Glucose transport  uniport | D-Glucose [extracellular] => D-Glucose [cytoplasm] | several | - | Slc2a1 | -
GLCt1_REV_EXP_5: Glucose transport  uniport (reversible) | D-Glucose [cytoplasm] => D-Glucose [extracellular] | several | - | Slc2a6 | -
GLCt1_EXP_5: Glucose transport  uniport | D-Glucose [extracellular] => D-Glucose [cytoplasm] | several | - | Slc2a6 | -
GLCt1_REV_EXP_6: Glucose transport  uniport (reversible) | D-Glucose [cytoplasm] => D-Glucose [extracellular] | several | - | Slc2a8 | -
GLCt1_EXP_6: Glucose transport  uniport | D-Glucose [extracellular] => D-Glucose [cytoplasm] | several | - | Slc2a8 | -
GLCt1_REV_EXP_7: Glucose transport  uniport (reversible) | D-Glucose [cytoplasm] => D-Glucose [extracellular] | several | - | Slc2a2 | -
GLCt1_EXP_7: Glucose transport  uniport | D-Glucose [extracellular] => D-Glucose [cytoplasm] | several | - | Slc2a2 | -
GLCt1_REV_EXP_8: Glucose transport  uniport (reversible) | D-Glucose [cytoplasm] => D-Glucose [extracellular] | several | - | Slc2a7 | -
GLCt1_EXP_8: Glucose transport  uniport | D-Glucose [extracellular] => D-Glucose [cytoplasm] | several | - | Slc2a7 | -
GLCt1_REV_EXP_9: Glucose transport  uniport (reversible) | D-Glucose [cytoplasm] => D-Glucose [extracellular] | several | - | Slc2a3 | -
GLCt1_EXP_9: Glucose transport  uniport | D-Glucose [extracellular] => D-Glucose [cytoplasm] | several | - | Slc2a3 | -
GLCt2_2_REV: D-glucose transport in via proton symport (reversible) | D-Glucose [cytoplasm] + 2 H+ [cytoplasm] => D-Glucose [extracellular] + 2 H+ [extracellular] | several | - | Slc5a1 | -
GLCt2_2: D-glucose transport in via proton symport | D-Glucose [extracellular] + 2 H+ [extracellular] => D-Glucose [cytoplasm] + 2 H+ [cytoplasm] | several | - | Slc5a1 | -
GLCt4_REV_EXP_1: Glucose transport via sodium symport (reversible) | D-Glucose [cytoplasm] + Sodium [cytoplasm] => D-Glucose [extracellular] + Sodium [extracellular] | several | - | Slc5a11 | -
GLCt4_2: Glucose transport via sodium symport | D-Glucose [extracellular] + 2 Sodium [extracellular] => D-Glucose [cytoplasm] + 2 Sodium [cytoplasm] | several | - | Slc5a1 | -
GLCt4_REV_EXP_2: Glucose transport via sodium symport (reversible) | D-Glucose [cytoplasm] + Sodium [cytoplasm] => D-Glucose [extracellular] + Sodium [extracellular] | several | - | Slc5a3 | -
GLCt4_EXP_1: Glucose transport via sodium symport | D-Glucose [extracellular] + Sodium [extracellular] => D-Glucose [cytoplasm] + Sodium [cytoplasm] | several | - | Slc5a11 | -
GLCt4_REV_EXP_3: Glucose transport via sodium symport (reversible) | D-Glucose [cytoplasm] + Sodium [cytoplasm] => D-Glucose [extracellular] + Sodium [extracellular] | several | - | Slc5a2 | -
GLCt4_EXP_2: Glucose transport via sodium symport | D-Glucose [extracellular] + Sodium [extracellular] => D-Glucose [cytoplasm] + Sodium [cytoplasm] | several | - | Slc5a3 | -
GLCt4_REV_EXP_4: Glucose transport via sodium symport (reversible) | D-Glucose [cytoplasm] + Sodium [cytoplasm] => D-Glucose [extracellular] + Sodium [extracellular] | several | - | Slc5a10 | -
GLCt4_EXP_3: Glucose transport via sodium symport | D-Glucose [extracellular] + Sodium [extracellular] => D-Glucose [cytoplasm] + Sodium [cytoplasm] | several | - | Slc5a2 | -
GLCt4_REV_EXP_5: Glucose transport via sodium symport (reversible) | D-Glucose [cytoplasm] + Sodium [cytoplasm] => D-Glucose [extracellular] + Sodium [extracellular] | several | - | Slc5a12 | -
GLCt4_EXP_4: Glucose transport via sodium symport | D-Glucose [extracellular] + Sodium [extracellular] => D-Glucose [cytoplasm] + Sodium [cytoplasm] | several | - | Slc5a10 | -
GLCt4_REV_EXP_6: Glucose transport via sodium symport (reversible) | D-Glucose [cytoplasm] + Sodium [cytoplasm] => D-Glucose [extracellular] + Sodium [extracellular] | several | - | Slc5a9 | -
GLCt4_EXP_5: Glucose transport via sodium symport | D-Glucose [extracellular] + Sodium [extracellular] => D-Glucose [cytoplasm] + Sodium [cytoplasm] | several | - | Slc5a12 | -
GLCt4_EXP_6: Glucose transport via sodium symport | D-Glucose [extracellular] + Sodium [extracellular] => D-Glucose [cytoplasm] + Sodium [cytoplasm] | several | - | Slc5a9 | -
GLUCYSte: Transport (ATP-Dependent) into Extracellular Space | ATP [cytoplasm] + Gamma-L-Glutamyl-L-Cysteine [cytoplasm] + H2O [cytoplasm] => ADP [cytoplasm] + Gamma-L-Glutamyl-L-Cysteine [extracellular] + H+ [cytoplasm] + Orthophosphate [cytoplasm] | several | - | - | -
GLUTCONte: Transport of Glutaconate, Extracellular | Glutaconate [cytoplasm] => Glutaconate [extracellular] | several | - | - | -
GLXt: Glyoxylate transport | Glyoxylate [cytoplasm] => Glyoxylate [extracellular] | several | - | - | -
GLYCLm: Glycine cleavage system  mitochondrial | CO2 + 5,10-Methylenetetrahydrofolate + NADH + Ammonium => Glycine + NAD+ + 5,6,7,8-Tetrahydrofolate | mitochondrion | 1.4.4.2, 1.8.1.4, 2.1.2.10 | Amt | -
GLYC_St: L-glycerate export | (S)-Glycerate [cytoplasm] => (S)-Glycerate [extracellular] | several | - | - | -
GLYGLYPEPT1tc: Transport of Glycyl-glycine by the apical PEPT1 amino acid transporters across the brush border cells of the enterocytes of the intestine and renal cells | Glycyl-Glycine [extracellular] => Glycyl-Glycine [cytoplasm] | several | - | Slc15a1 | -
GLYLEUPEPT1tc: Transport of Glycylleucine by the apical PEPT1 amino acid transporters across the brush border cells of the enterocytes of the intestine and renal cells | Glycylleucine [extracellular] + H+ [extracellular] => Glycylleucine [cytoplasm] + H+ [cytoplasm] | several | - | Slc15a1 | -
GLYPHEPEPT1tc: Transport of Glycylphenylalanine by the apical PEPT1 amino acid transporters across the brush border cells of the enterocytes of the intestine and renal cells | Glycyl-Phenylalanine [extracellular] + H+ [extracellular] => Glycyl-Phenylalanine [cytoplasm] + H+ [cytoplasm] | several | - | Slc15a1 | -
GLYSARPEPT1tc: Transport of Glycylsarcosine by the apical PEPT1 amino acid transporters across the brush border cells of the enterocytes of the intestine, renal cells and brain. | Glycylsarcosine [extracellular] + H+ [extracellular] => Glycylsarcosine [cytoplasm] + H+ [cytoplasm] | several | - | Slc15a1 | -
GM1tg: Ganglioside Gm1 Endocytosis | Ganglioside Gm1 [extracellular] => Ganglioside Gm1 [Golgi] | several | - | - | -
GM1tl: Ganglioside Gm1 Endocytosis | Ganglioside Gm1 [extracellular] => Ganglioside Gm1 [lysosome] | several | - | - | -
GM2tg: Ganglioside Gm2 Endocytosis | N-Acetyl-Beta-D-Galactosaminyl-(1->4)-[Alpha-N-Acetylneuraminosyl-(2->3)]-Beta-D-Galactosyl-Beta-D-Glucosyl-(1<->1)-Ceramide Anion [extracellular] => N-Acetyl-Beta-D-Galactosaminyl-(1->4)-[Alpha-N-Acetylneuraminosyl-(2->3)]-Beta-D-Galactosyl-Beta-D-Glucosyl-(1<->1)-Ceramide Anion [Golgi] | several | - | - | -
GM2tl: Ganglioside Gm2 Endocytosis | N-Acetyl-Beta-D-Galactosaminyl-(1->4)-[Alpha-N-Acetylneuraminosyl-(2->3)]-Beta-D-Galactosyl-Beta-D-Glucosyl-(1<->1)-Ceramide Anion [extracellular] => N-Acetyl-Beta-D-Galactosaminyl-(1->4)-[Alpha-N-Acetylneuraminosyl-(2->3)]-Beta-D-Galactosyl-Beta-D-Glucosyl-(1<->1)-Ceramide Anion [lysosome] | several | - | - | -
GTHOXti2: Oxidized glutathione irreversible active transport (rbc) | ATP [cytoplasm] + Glutathione Disulfide (Oxidized Glutathione) [cytoplasm] + H2O [cytoplasm] => ADP [cytoplasm] + Glutathione Disulfide (Oxidized Glutathione) [extracellular] + H+ [cytoplasm] + Orthophosphate [cytoplasm] | several | - | - | -
H2O2t: Hydrogen peroxide transport via diffusion | Hydrogen Peroxide [extracellular] => Hydrogen Peroxide [cytoplasm] | several | - | - | -
H2O2t_REV: Hydrogen peroxide transport via diffusion (reversible) | Hydrogen Peroxide [cytoplasm] => Hydrogen Peroxide [extracellular] | several | - | - | -
H2Ot_EXP_1: H2O transport via diffusion | H2O [extracellular] => H2O [cytoplasm] | several | - | Aqp1 | -
H2Ot_EXP_2: H2O transport via diffusion | H2O [extracellular] => H2O [cytoplasm] | several | - | Aqp4 | -
H2Ot_EXP_3: H2O transport via diffusion | H2O [extracellular] => H2O [cytoplasm] | several | - | Mip | -
H2Ot_EXP_4: H2O transport via diffusion | H2O [extracellular] => H2O [cytoplasm] | several | - | Aqp2 | -
H2Ot_EXP_5: H2O transport via diffusion | H2O [extracellular] => H2O [cytoplasm] | several | - | Aqp5 | -
H2Ot_EXP_6: H2O transport via diffusion | H2O [extracellular] => H2O [cytoplasm] | several | - | Aqp8 | -
H2Ot_REV_EXP_1: H2O transport via diffusion (reversible) | H2O [cytoplasm] => H2O [extracellular] | several | - | Aqp1 | -
H2Ot_REV_EXP_2: H2O transport via diffusion (reversible) | H2O [cytoplasm] => H2O [extracellular] | several | - | Aqp4 | -
H2Ot_REV_EXP_3: H2O transport via diffusion (reversible) | H2O [cytoplasm] => H2O [extracellular] | several | - | Mip | -
H2Ot_REV_EXP_4: H2O transport via diffusion (reversible) | H2O [cytoplasm] => H2O [extracellular] | several | - | Aqp2 | -
H2Ot_REV_EXP_5: H2O transport via diffusion (reversible) | H2O [cytoplasm] => H2O [extracellular] | several | - | Aqp5 | -
H2Ot_REV_EXP_6: H2O transport via diffusion (reversible) | H2O [cytoplasm] => H2O [extracellular] | several | - | Aqp8 | -
HC02020te: Transport of Cholesterol-Ester-Palm, Extracellular Space, within Lipoproteins | Cholest-5-En-3Beta-Yl Hexadecanoate [cytoplasm] => Cholest-5-En-3Beta-Yl Hexadecanoate [extracellular] | several | - | - | -
HEXDTRte: Transport of 7, 10, 13-Hexadecatrienoic Acid into Extracellular Space | ATP [cytoplasm] + H2O [cytoplasm] + (Z,Z,Z)-7,10,13-Hexadecatrienoic Acid [cytoplasm] => ADP [cytoplasm] + H+ [cytoplasm] + (Z,Z,Z)-7,10,13-Hexadecatrienoic Acid [extracellular] + Orthophosphate [cytoplasm] | several | - | - | -
HEXGLYte: Transport of Hexanoyl-Glycine | Hexanoyl-Glycine [cytoplasm] => Hexanoyl-Glycine [extracellular] | several | - | - | -
HMR_0008: Lipoprotein Lipase | 1,2-Diacylglycerol-VLDL-Pool + H2O => 1-Acylglycerol-VLDL-Pool + Fatty-Acid-VLDL-Pool | extracellular | - | Lpl | -
HMR_0317: HMR 0317 | ATP [cytoplasm] + Docosanoic Acid [cytoplasm] + H2O [cytoplasm] => ADP [cytoplasm] + Docosanoic Acid [extracellular] + H+ [cytoplasm] + Orthophosphate [cytoplasm] | several | - | Abca1 | -
HMR_1897_EXP_1: HMR 1897 | ATP [endoplasmic_reticulum] + Mono(Glucosyluronic Acid)Bilirubin [endoplasmic_reticulum] + H2O [endoplasmic_reticulum] => ADP [endoplasmic_reticulum] + Mono(Glucosyluronic Acid)Bilirubin [extracellular] + H+ [endoplasmic_reticulum] + Orthophosphate [endoplasmic_reticulum] | several | - | Abcc2 | -
HMR_1897_EXP_2: HMR 1897 | ATP [endoplasmic_reticulum] + Mono(Glucosyluronic Acid)Bilirubin [endoplasmic_reticulum] + H2O [endoplasmic_reticulum] => ADP [endoplasmic_reticulum] + Mono(Glucosyluronic Acid)Bilirubin [extracellular] + H+ [endoplasmic_reticulum] + Orthophosphate [endoplasmic_reticulum] | several | - | Abcc1 | -
HMR_9608: HMR 9608 | Lipoate [extracellular] + 2 Sodium [extracellular] => Lipoate [cytoplasm] + 2 Sodium [cytoplasm] | several | - | Slc5a6 | -
HMR_9720: HMR 9720 | Dolichol, Human Liver Homolog [cytoplasm] => Dolichol, Human Liver Homolog [extracellular] | several | - | - | -
HPDECEte: Transport of Trans-Delta-2-Heptadecanoic Acid, Extracellular | ATP [cytoplasm] + H2O [cytoplasm] + Trans-Delta-2-Heptadecanoic Acid [cytoplasm] => ADP [cytoplasm] + H+ [cytoplasm] + Trans-Delta-2-Heptadecanoic Acid [extracellular] + Orthophosphate [cytoplasm] | several | - | - | -
HSPGt: Heparan sulfate transport, golgi to extracellular | Heparan Sulfate Proteoglycan [Golgi] => Heparan Sulfate Proteoglycan [extracellular] | several | - | - | -
Ht: Proton diffusion | H+ [extracellular] => H+ [cytoplasm] | several | - | - | -
Ht_REV: Proton diffusion (reversible) | H+ [cytoplasm] => H+ [extracellular] | several | - | - | -
ISOBUTte: Transport of Isobutyrylglycine into Extracellular Space | Isobutyrylglycine [cytoplasm] => Isobutyrylglycine [extracellular] | several | - | - | -
KSII_CORE2t: Keratan sulfate II (core2) transport, golgi to extracellular | Keratan Sulfate Ii (Core 2-Linked) [Golgi] => Keratan Sulfate Ii (Core 2-Linked) [extracellular] | several | - | - | -
KSII_CORE4t: Keratan sulfate II (core4) transport, golgi to extracellular | Keratan Sulfate Ii (Core 4-Linked) [Golgi] => Keratan Sulfate Ii (Core 4-Linked) [extracellular] | several | - | - | -
LANOSTt: Lanosterol reversible transport | Lanosterol [cytoplasm] => Lanosterol [extracellular] | several | - | - | -
LCTStg: Lactose transport from Golgi to extracellular (via vesicle) | Lactose [Golgi] => Lactose [extracellular] | several | - | - | -
LEUGLYPEPT1tc: Transport of Leucylglycine by the apical PEPT1 amino acid transporters across the brush border cells of the enterocytes of the intestine and renal cells | H+ [extracellular] + Leucyl-Glycine [extracellular] => H+ [cytoplasm] + Leucyl-Glycine [cytoplasm] | several | - | Slc15a1 | -
LEUKTRB4WCOOHt: Transport of W-Carboxy Leukotriene B4, Active Transport | ATP [cytoplasm] + H2O [cytoplasm] + W-Carboxy Leukotriene B4 [cytoplasm] => ADP [cytoplasm] + H+ [cytoplasm] + W-Carboxy Leukotriene B4 [extracellular] + Orthophosphate [cytoplasm] | several | - | - | -
LEUKTRB4WOHtr: Transport of W-Hydroxyl Leukotriene B4, Intracellular Transport | ATP [endoplasmic_reticulum] + H2O [endoplasmic_reticulum] + W-Hydroxyl Leukotriene B4 [endoplasmic_reticulum] => ADP [endoplasmic_reticulum] + H+ [endoplasmic_reticulum] + W-Hydroxyl Leukotriene B4 [cytoplasm] + Orthophosphate [endoplasmic_reticulum] | several | - | - | -
LEUKTRB4WOHt: Transport of W-Hydroxyl Leukotriene B4, Active Transport | ATP [cytoplasm] + H2O [cytoplasm] + W-Hydroxyl Leukotriene B4 [cytoplasm] => ADP [cytoplasm] + H+ [cytoplasm] + W-Hydroxyl Leukotriene B4 [extracellular] + Orthophosphate [cytoplasm] | several | - | - | -
LIPOti_1: Transport of Lipoate  via Sodium Symport | ATP [cytoplasm] + H2O [cytoplasm] + Lipoate [extracellular] + Sodium [extracellular] => ADP [cytoplasm] + H+ [cytoplasm] + Lipoate [cytoplasm] + Sodium [cytoplasm] + Orthophosphate [cytoplasm] | several | - | Slc5a6 | -
MELATNte: Melatonin Diffusion, Cytosol | Melatonin [cytoplasm] => Melatonin [extracellular] | several | - | - | -
MERCPLACCYSt: 3-mercaptolactate-cysteine disulfide transport, extracellular | 3-Mercaptolactate-Cysteine Disulfide [cytoplasm] => 3-Mercaptolactate-Cysteine Disulfide [extracellular] | several | - | - | -
METHSUCCte: Transport of Methyl-Succinate | Methyl-Succinate [cytoplasm] => Methyl-Succinate [extracellular] | several | - | - | -
MTHGXLt: Methylglyoxal transport (cytosol to extracellular) | Methylglyoxal [cytoplasm] => Methylglyoxal [extracellular] | several | - | - | -
MVLACte: Transport of Mevalonate-Lactone | Mevalonate-Lactone [cytoplasm] => Mevalonate-Lactone [extracellular] | several | - | - | -
NACVANALAte: Secretion of Acetyl-Vanilalanine | N-Acetylvanilalanine [cytoplasm] => N-Acetylvanilalanine [extracellular] | several | - | - | -
NAt3_1_EXP_1: Sodium proton antiporter  HNA is 11 | H+ [extracellular] + Sodium [cytoplasm] => H+ [cytoplasm] + Sodium [extracellular] | several | - | Slc9a4 | -
NAt3_1_EXP_2: Sodium proton antiporter  HNA is 11 | H+ [extracellular] + Sodium [cytoplasm] => H+ [cytoplasm] + Sodium [extracellular] | several | - | Slc9a1 | -
NAt3_1_EXP_3: Sodium proton antiporter  HNA is 11 | H+ [extracellular] + Sodium [cytoplasm] => H+ [cytoplasm] + Sodium [extracellular] | several | - | Slc9a3 | -
NAt3_1_EXP_4: Sodium proton antiporter  HNA is 11 | H+ [extracellular] + Sodium [cytoplasm] => H+ [cytoplasm] + Sodium [extracellular] | several | - | Slc9a2 | -
NAt3_1_EXP_5: Sodium proton antiporter  HNA is 11 | H+ [extracellular] + Sodium [cytoplasm] => H+ [cytoplasm] + Sodium [extracellular] | several | - | Slc9a5 | -
NAt3_1_REV_EXP_1: Sodium proton antiporter  HNA is 11 (reversible) | H+ [cytoplasm] + Sodium [extracellular] => H+ [extracellular] + Sodium [cytoplasm] | several | - | Slc9a4 | -
NAt3_1_REV_EXP_2: Sodium proton antiporter  HNA is 11 (reversible) | H+ [cytoplasm] + Sodium [extracellular] => H+ [extracellular] + Sodium [cytoplasm] | several | - | Slc9a1 | -
NAt3_1_REV_EXP_3: Sodium proton antiporter  HNA is 11 (reversible) | H+ [cytoplasm] + Sodium [extracellular] => H+ [extracellular] + Sodium [cytoplasm] | several | - | Slc9a3 | -
NAt3_1_REV_EXP_4: Sodium proton antiporter  HNA is 11 (reversible) | H+ [cytoplasm] + Sodium [extracellular] => H+ [extracellular] + Sodium [cytoplasm] | several | - | Slc9a2 | -
NAt3_1_REV_EXP_5: Sodium proton antiporter  HNA is 11 (reversible) | H+ [cytoplasm] + Sodium [extracellular] => H+ [extracellular] + Sodium [cytoplasm] | several | - | Slc9a5 | -
NAt5_EXP_1: Sodium/ammonium proton antiporter | Sodium [cytoplasm] + Ammonium [extracellular] => Sodium [extracellular] + Ammonium [cytoplasm] | several | - | Slc9a1 | -
NAt5_EXP_2: Sodium/ammonium proton antiporter | Sodium [cytoplasm] + Ammonium [extracellular] => Sodium [extracellular] + Ammonium [cytoplasm] | several | - | Slc9a3 | -
NAt5_EXP_3: Sodium/ammonium proton antiporter | Sodium [cytoplasm] + Ammonium [extracellular] => Sodium [extracellular] + Ammonium [cytoplasm] | several | - | Slc9a2 | -
NAt5_REV_EXP_1: Sodium/ammonium proton antiporter (reversible) | Sodium [extracellular] + Ammonium [cytoplasm] => Sodium [cytoplasm] + Ammonium [extracellular] | several | - | Slc9a1 | -
NAt5_REV_EXP_2: Sodium/ammonium proton antiporter (reversible) | Sodium [extracellular] + Ammonium [cytoplasm] => Sodium [cytoplasm] + Ammonium [extracellular] | several | - | Slc9a3 | -
NAt5_REV_EXP_3: Sodium/ammonium proton antiporter (reversible) | Sodium [extracellular] + Ammonium [cytoplasm] => Sodium [cytoplasm] + Ammonium [extracellular] | several | - | Slc9a2 | -
NAt_EXP_1: Sodium transport (uniport) | Sodium [extracellular] => Sodium [cytoplasm] | several | - | Slc5a3 | -
NAt_EXP_2: Sodium transport (uniport) | Sodium [extracellular] => Sodium [cytoplasm] | several | - | Slc5a1 | -
NAt_EXP_3: Sodium transport (uniport) | Sodium [extracellular] => Sodium [cytoplasm] | several | - | Slc5a5 | -
NAt_REV_EXP_1: Sodium transport (uniport) (reversible) | Sodium [cytoplasm] => Sodium [extracellular] | several | - | Slc5a3 | -
NAt_REV_EXP_2: Sodium transport (uniport) (reversible) | Sodium [cytoplasm] => Sodium [extracellular] | several | - | Slc5a1 | -
NAt_REV_EXP_3: Sodium transport (uniport) (reversible) | Sodium [cytoplasm] => Sodium [extracellular] | several | - | Slc5a5 | -
NCAMUP: Nicotinamide acid uptake | Nicotinamide [extracellular] => Nicotinamide [cytoplasm] | several | - | - | -
NH4t: Ammonia reversible transport | Ammonium [extracellular] => Ammonium [cytoplasm] | several | - | - | -
NH4t3r_EXP_1: Ammonia transport via proton antiport | H+ [extracellular] + Ammonium [cytoplasm] => H+ [cytoplasm] + Ammonium [extracellular] | several | - | Rhbg | -
NH4t3r_EXP_2: Ammonia transport via proton antiport | H+ [extracellular] + Ammonium [cytoplasm] => H+ [cytoplasm] + Ammonium [extracellular] | several | - | Rhag | -
NH4t3r_REV_EXP_1: Ammonia transport via proton antiport (reversible) | H+ [cytoplasm] + Ammonium [extracellular] => H+ [extracellular] + Ammonium [cytoplasm] | several | - | Rhbg | -
NH4t3r_REV_EXP_2: Ammonia transport via proton antiport (reversible) | H+ [cytoplasm] + Ammonium [extracellular] => H+ [extracellular] + Ammonium [cytoplasm] | several | - | Rhag | -
NH4t_REV: Ammonia reversible transport (reversible) | Ammonium [cytoplasm] => Ammonium [extracellular] | several | - | - | -
NRPPHRSFt: Norepinephrine sulfate transport (diffusion) | Sulfate Derivative Of Norepinephrine [cytoplasm] => Sulfate Derivative Of Norepinephrine [extracellular] | several | - | - | -
O2t: O2 transport  diffusion | Oxygen [extracellular] => Oxygen [cytoplasm] | several | - | - | -
O2t_REV: O2 transport  diffusion (reversible) | Oxygen [cytoplasm] => Oxygen [extracellular] | several | - | - | -
PAILPALM_HSSECt: Transport of 1-Palmitoylglycerophosphoinositol | 1-Palmitoylglycerophosphoinositol [cytoplasm] => 1-Palmitoylglycerophosphoinositol [extracellular] | several | - | - | -
PAILR_HSSECt: Transport of 1-Arachidonoylglycerophosphoinositol | 1-Arachidonoylglycerophosphoinositol [cytoplasm] => 1-Arachidonoylglycerophosphoinositol [extracellular] | several | - | - | -
PAIL_hs_SECt: Transport of 1-Phosphatidyl-1D-Myo-Inositol | 1-Phosphatidyl-1D-Myo-Inositol [cytoplasm] => 1-Phosphatidyl-1D-Myo-Inositol [extracellular] | several | - | - | -
PCRESOLup: P-Cresol Uptake into the Liver | P-Cresol [extracellular] => P-Cresol [cytoplasm] | several | - | - | -
PCSsec: Secretion of P-Cresol Sulfate | P-Cresol Sulfate [cytoplasm] => P-Cresol Sulfate [extracellular] | several | - | - | -
PCt_EXP_1: Phosphatidylcholine transporter | ATP [cytoplasm] + H2O [cytoplasm] + 0.0001 Phosphatidylcholine [cytoplasm] => ADP [cytoplasm] + H+ [cytoplasm] + 0.0001 Phosphatidylcholine [extracellular] + Orthophosphate [cytoplasm] | several | - | Abcb4 | -
PCt_EXP_2: Phosphatidylcholine transporter | ATP [cytoplasm] + H2O [cytoplasm] + 0.0001 Phosphatidylcholine [cytoplasm] => ADP [cytoplasm] + H+ [cytoplasm] + 0.0001 Phosphatidylcholine [extracellular] + Orthophosphate [cytoplasm] | several | - | Abca1 | -
PHEACGLYsec: Secretion of Phenylacetylglycine | Phenylacetylglycine [cytoplasm] => Phenylacetylglycine [extracellular] | several | - | - | -
PHEMEABCte: Heme Transport by ABCg2 | ATP [cytoplasm] + H2O [cytoplasm] + Protoheme [cytoplasm] => ADP [cytoplasm] + H+ [cytoplasm] + Protoheme [extracellular] + Orthophosphate [cytoplasm] | several | - | Abcg2 | -
PHEMEt_EXP_1: Heme transport | Protoheme [cytoplasm] => Protoheme [extracellular] | several | - | Slc46a1 | -
PHEMEt_EXP_2: Heme transport | Protoheme [cytoplasm] => Protoheme [extracellular] | several | - | Flvcr1 | -
PIt: Inorganic phosphate exchange, diffusion | Orthophosphate [cytoplasm] => Orthophosphate [extracellular] | several | - | - | -
PIt2r: Phosphate reversible transport via symport | H+ [extracellular] + Orthophosphate [extracellular] => H+ [cytoplasm] + Orthophosphate [cytoplasm] | several | - | - | -
PIt2r_REV: Phosphate reversible transport via symport (reversible) | H+ [cytoplasm] + Orthophosphate [cytoplasm] => H+ [extracellular] + Orthophosphate [extracellular] | several | - | - | -
PIt7_EXP_1: Phosphate transport in/out via three Na+ symporter | 3 Sodium [extracellular] + Orthophosphate [extracellular] => 3 Sodium [cytoplasm] + Orthophosphate [cytoplasm] | several | - | Slc17a4 | -
PIt7_EXP_2: Phosphate transport in/out via three Na+ symporter | 3 Sodium [extracellular] + Orthophosphate [extracellular] => 3 Sodium [cytoplasm] + Orthophosphate [cytoplasm] | several | - | Slc17a3 | -
PIt7_EXP_3: Phosphate transport in/out via three Na+ symporter | 3 Sodium [extracellular] + Orthophosphate [extracellular] => 3 Sodium [cytoplasm] + Orthophosphate [cytoplasm] | several | - | Slc17a2 | -
PIt7_EXP_4: Phosphate transport in/out via three Na+ symporter | 3 Sodium [extracellular] + Orthophosphate [extracellular] => 3 Sodium [cytoplasm] + Orthophosphate [cytoplasm] | several | - | Slc17a1 | -
PIt7_EXP_5: Phosphate transport in/out via three Na+ symporter | 3 Sodium [extracellular] + Orthophosphate [extracellular] => 3 Sodium [cytoplasm] + Orthophosphate [cytoplasm] | several | - | Slc34a1 | -
PIt7_EXP_6: Phosphate transport in/out via three Na+ symporter | 3 Sodium [extracellular] + Orthophosphate [extracellular] => 3 Sodium [cytoplasm] + Orthophosphate [cytoplasm] | several | - | Slc34a2 | -
PIt7_REV_EXP_1: Phosphate transport in/out via three Na+ symporter (reversible) | 3 Sodium [cytoplasm] + Orthophosphate [cytoplasm] => 3 Sodium [extracellular] + Orthophosphate [extracellular] | several | - | Slc17a4 | -
PIt7_REV_EXP_2: Phosphate transport in/out via three Na+ symporter (reversible) | 3 Sodium [cytoplasm] + Orthophosphate [cytoplasm] => 3 Sodium [extracellular] + Orthophosphate [extracellular] | several | - | Slc17a3 | -
PIt7_REV_EXP_3: Phosphate transport in/out via three Na+ symporter (reversible) | 3 Sodium [cytoplasm] + Orthophosphate [cytoplasm] => 3 Sodium [extracellular] + Orthophosphate [extracellular] | several | - | Slc17a2 | -
PIt7_REV_EXP_4: Phosphate transport in/out via three Na+ symporter (reversible) | 3 Sodium [cytoplasm] + Orthophosphate [cytoplasm] => 3 Sodium [extracellular] + Orthophosphate [extracellular] | several | - | Slc17a1 | -
PIt7_REV_EXP_5: Phosphate transport in/out via three Na+ symporter (reversible) | 3 Sodium [cytoplasm] + Orthophosphate [cytoplasm] => 3 Sodium [extracellular] + Orthophosphate [extracellular] | several | - | Slc34a1 | -
PIt7_REV_EXP_6: Phosphate transport in/out via three Na+ symporter (reversible) | 3 Sodium [cytoplasm] + Orthophosphate [cytoplasm] => 3 Sodium [extracellular] + Orthophosphate [extracellular] | several | - | Slc34a2 | -